A KEGG organism pathway
Organism: Picosynechococcus sp. PCC 7002 (Prokaryotes > Bacteria > Cyanobacteriota > Picosynechococcus)
Projected from a reference pathway through KEGG orthologs, so not all of it need apply to this organism.

Reaction sequence 1
1. Pyruvate => (S)-2-Acetolactate. (S)-2-Acetolactate + CO2 <=> 2 Pyruvate (R00226, EC 2.2.1.6). Catalysed by acetolactate synthase I/II/III large subunit: ilvB (SYNPCC7002_A2770), ilvB (SYNPCC7002_A2797); acetolactate synthase I/III small subunit: ilvN (SYNPCC7002_A2704).
2. (S)-2-Acetolactate <=> 3-Hydroxy-3-methyl-2-oxobutanoic acid (R05071, EC 1.1.1.86). Catalysed by ketol-acid reductoisomerase: ilvC (SYNPCC7002_A1278).
3. 3-Hydroxy-3-methyl-2-oxobutanoic acid => (R)-2,3-Dihydroxy-3-methylbutanoate. (R)-2,3-Dihydroxy-3-methylbutanoate + NADP+ <=> 3-Hydroxy-3-methyl-2-oxobutanoic acid + NADPH + H+ (R04440, EC 1.1.1.86). Catalysed by ketol-acid reductoisomerase: ilvC.
  Alternative to steps 2-3: (S)-2-Acetolactate => (R)-2,3-Dihydroxy-3-methylbutanoate. (R)-2,3-Dihydroxy-3-methylbutanoate + NADP+ <=> (S)-2-Acetolactate + NADPH + H+ (R04439, EC 1.1.1.86). Catalysed by ketol-acid reductoisomerase: ilvC.
4. (R)-2,3-Dihydroxy-3-methylbutanoate => 3-Methyl-2-oxobutanoic acid. (R)-2,3-Dihydroxy-3-methylbutanoate <=> 3-Methyl-2-oxobutanoic acid + H2O (R04441, EC 4.2.1.9). Catalysed by dihydroxy-acid dehydratase: ilvD (SYNPCC7002_A0652).
5. 3-Methyl-2-oxobutanoic acid <=> L-Valine. L-Valine + 2-Oxoglutarate <=> 3-Methyl-2-oxobutanoic acid + L-Glutamate (R01214, EC 2.6.1.42). Catalysed by branched-chain amino acid aminotransferase: ilvE (SYNPCC7002_A1863).
6. New starting compound: 2-Oxobutanoate => (S)-2-Aceto-2-hydroxybutanoate. Pyruvate + 2-Oxobutanoate <=> (S)-2-Aceto-2-hydroxybutanoate + CO2 (R08648, EC 2.2.1.6). Catalysed by acetolactate synthase I/II/III large subunit: ilvB; acetolactate synthase I/III small subunit: ilvN.
7. (S)-2-Aceto-2-hydroxybutanoate <=> (R)-3-Hydroxy-3-methyl-2-oxopentanoate (R05069, EC 1.1.1.86). Catalysed by ketol-acid reductoisomerase: ilvC.
8. (R)-3-Hydroxy-3-methyl-2-oxopentanoate => (R)-2,3-Dihydroxy-3-methylpentanoate. (R)-2,3-Dihydroxy-3-methylpentanoate + NADP+ <=> (R)-3-Hydroxy-3-methyl-2-oxopentanoate + NADPH + H+ (R05068, EC 1.1.1.86). Catalysed by ketol-acid reductoisomerase: ilvC.
9. (R)-2,3-Dihydroxy-3-methylpentanoate => (S)-3-Methyl-2-oxopentanoic acid. (R)-2,3-Dihydroxy-3-methylpentanoate <=> (S)-3-Methyl-2-oxopentanoic acid + H2O (R05070, EC 4.2.1.9). Catalysed by dihydroxy-acid dehydratase: ilvD.
10. (S)-3-Methyl-2-oxopentanoic acid <=> L-Isoleucine. L-Isoleucine + 2-Oxoglutarate <=> (S)-3-Methyl-2-oxopentanoic acid + L-Glutamate (R02199, EC 2.6.1.42). Catalysed by branched-chain amino acid aminotransferase: ilvE.

Reaction sequence 2
1. L-Aspartate => 4-Phospho-L-aspartate. ATP + L-Aspartate <=> ADP + 4-Phospho-L-aspartate (R00480, EC 2.7.2.4). Catalysed by aspartate kinase: lysC (SYNPCC7002_A1267).
2. 4-Phospho-L-aspartate => L-Aspartate 4-semialdehyde. L-Aspartate 4-semialdehyde + Orthophosphate + NADP+ <=> 4-Phospho-L-aspartate + NADPH + H+ (R02291, EC 1.2.1.11). Catalysed by aspartate-semialdehyde dehydrogenase: asd (SYNPCC7002_A1275).
3. L-Aspartate 4-semialdehyde => (2S,4S)-4-Hydroxy-2,3,4,5-tetrahydrodipicolinate. L-Aspartate 4-semialdehyde + Pyruvate <=> (2S,4S)-4-Hydroxy-2,3,4,5-tetrahydrodipicolinate + H2O (R10147, EC 4.3.3.7). Catalysed by 4-hydroxy-tetrahydrodipicolinate synthase: dapA (SYNPCC7002_A1274).
4. (2S,4S)-4-Hydroxy-2,3,4,5-tetrahydrodipicolinate => 2,3,4,5-Tetrahydrodipicolinate. 2,3,4,5-Tetrahydrodipicolinate + NAD+ + H2O <=> (2S,4S)-4-Hydroxy-2,3,4,5-tetrahydrodipicolinate + NADH + H+ (R04198, EC 1.17.1.8). Catalysed by 4-hydroxy-tetrahydrodipicolinate reductase: dapB (SYNPCC7002_A0881). Alternatively: 2,3,4,5-Tetrahydrodipicolinate + NADP+ + H2O <=> (2S,4S)-4-Hydroxy-2,3,4,5-tetrahydrodipicolinate + NADPH + H+ (R04199, EC 1.17.1.8). Catalysed by 4-hydroxy-tetrahydrodipicolinate reductase: dapB.
5. 2,3,4,5-Tetrahydrodipicolinate => LL-2,6-Diaminoheptanedioate. LL-2,6-Diaminoheptanedioate + 2-Oxoglutarate <=> 2,3,4,5-Tetrahydrodipicolinate + L-Glutamate + H2O (R07613, EC 2.6.1.83). Catalysed by LL-diaminopimelate aminotransferase: SYNPCC7002_A1203, SYNPCC7002_A2188.
6. LL-2,6-Diaminoheptanedioate <=> meso-2,6-Diaminoheptanedioate (R02735, EC 5.1.1.7). Catalysed by diaminopimelate epimerase: dapF (SYNPCC7002_A1642).
7. meso-2,6-Diaminoheptanedioate => L-Lysine. meso-2,6-Diaminoheptanedioate <=> L-Lysine + CO2 (R00451, EC 4.1.1.20). Catalysed by diaminopimelate decarboxylase: lysA (SYNPCC7002_A0097).

Reaction sequence 3
1. Glycerone phosphate <=> D-Glyceraldehyde 3-phosphate. D-Glyceraldehyde 3-phosphate <=> Glycerone phosphate (R01015, EC 5.3.1.1). Catalysed by triosephosphate isomerase (TIM): tpiA (SYNPCC7002_A0595).
2. D-Glyceraldehyde 3-phosphate <=> 3-Phospho-D-glyceroyl phosphate. D-Glyceraldehyde 3-phosphate + Orthophosphate + NAD+ <=> 3-Phospho-D-glyceroyl phosphate + NADH + H+ (R01061, EC 1.2.1.12, 1.2.1.59). Catalysed by glyceraldehyde 3-phosphate dehydrogenase (phosphorylating): gap (SYNPCC7002_A2697); glyceraldehyde-3-phosphate dehydrogenase (NAD(P)+) (phosphorylating): gap (SYNPCC7002_A0106). Alternatively: D-Glyceraldehyde 3-phosphate + Orthophosphate + NADP+ <=> 3-Phospho-D-glyceroyl phosphate + NADPH + H+ (R01063, EC 1.2.1.59). Catalysed by glyceraldehyde-3-phosphate dehydrogenase (NAD(P)+) (phosphorylating): gap.
3. 3-Phospho-D-glyceroyl phosphate <=> 3-Phospho-D-glycerate. ATP + 3-Phospho-D-glycerate <=> ADP + 3-Phospho-D-glyceroyl phosphate (R01512, EC 2.7.2.3). Catalysed by phosphoglycerate kinase: pgk (SYNPCC7002_A1585).
4. 3-Phospho-D-glycerate <=> 2-Phospho-D-glycerate. 2-Phospho-D-glycerate <=> 3-Phospho-D-glycerate (R01518, EC 5.4.2.12). Catalysed by 2,3-bisphosphoglycerate-independent phosphoglycerate mutase: gpm (SYNPCC7002_A2233).
5. 2-Phospho-D-glycerate <=> Phosphoenolpyruvate. 2-Phospho-D-glycerate <=> Phosphoenolpyruvate + H2O (R00658, EC 4.2.1.11). Catalysed by enolase 1/2/3: eno (SYNPCC7002_A0073).
6. Phosphoenolpyruvate => Pyruvate. ATP + Pyruvate <=> ADP + Phosphoenolpyruvate (R00200, EC 2.7.1.40). Catalysed by pyruvate kinase: pyk (SYNPCC7002_A1658).

Reaction sequence 4
1. Chorismate => Anthranilate. Chorismate + Ammonia <=> Anthranilate + Pyruvate + H2O (R00985, EC 4.1.3.27). Catalysed by anthranilate synthase component I: trpE (SYNPCC7002_A0681); anthranilate synthase component II: SYNPCC7002_A1762. Alternatively: Chorismate + L-Glutamine <=> Anthranilate + Pyruvate + L-Glutamate (R00986, EC 4.1.3.27). Catalysed by anthranilate synthase component I: trpE; anthranilate synthase component II: SYNPCC7002_A1762.
2. Anthranilate => N-(5-Phospho-D-ribosyl)anthranilate. N-(5-Phospho-D-ribosyl)anthranilate + Diphosphate <=> Anthranilate + 5-Phospho-alpha-D-ribose 1-diphosphate (R01073, EC 2.4.2.18). Catalysed by anthranilate phosphoribosyltransferase: trpD (SYNPCC7002_A2203).
3. N-(5-Phospho-D-ribosyl)anthranilate <=> 1-(2-Carboxyphenylamino)-1-deoxy-D-ribulose 5-phosphate (R03509, EC 5.3.1.24). Catalysed by phosphoribosylanthranilate isomerase: trpF (SYNPCC7002_A2854).
4. 1-(2-Carboxyphenylamino)-1-deoxy-D-ribulose 5-phosphate => Indoleglycerol phosphate. 1-(2-Carboxyphenylamino)-1-deoxy-D-ribulose 5-phosphate <=> Indoleglycerol phosphate + CO2 + H2O (R03508, EC 4.1.1.48). Catalysed by indole-3-glycerol phosphate synthase: trpC (SYNPCC7002_A1348).
5. Indoleglycerol phosphate => L-Tryptophan. L-Serine + Indoleglycerol phosphate <=> L-Tryptophan + D-Glyceraldehyde 3-phosphate + H2O (R02722, EC 4.2.1.20). Catalysed by tryptophan synthase alpha chain: trpA (SYNPCC7002_A0562); tryptophan synthase beta chain: trpB (SYNPCC7002_A0296).

Reaction sequence 5
1. L-Aspartate => 4-Phospho-L-aspartate. Reaction R00480 (lysC), as in step 1 of reaction sequence 2.
2. 4-Phospho-L-aspartate => L-Aspartate 4-semialdehyde. Reaction R02291 (asd), as in step 2 of reaction sequence 2.
3. L-Aspartate 4-semialdehyde => L-Homoserine. L-Homoserine + NAD+ <=> L-Aspartate 4-semialdehyde + NADH + H+ (R01773, EC 1.1.1.3). Catalysed by homoserine dehydrogenase: hom (SYNPCC7002_A2131). Alternatively: L-Homoserine + NADP+ <=> L-Aspartate 4-semialdehyde + NADPH + H+ (R01775, EC 1.1.1.3). Catalysed by homoserine dehydrogenase: hom.
4. L-Homoserine => O-Phospho-L-homoserine. ATP + L-Homoserine <=> ADP + O-Phospho-L-homoserine (R01771, EC 2.7.1.39). Catalysed by homoserine kinase: thrB (SYNPCC7002_A0091).
5. O-Phospho-L-homoserine => L-Threonine. O-Phospho-L-homoserine + H2O <=> L-Threonine + Orthophosphate (R01466, EC 4.2.3.1). Catalysed by threonine synthase: thrC-II (SYNPCC7002_A0286), thrC (SYNPCC7002_A1402).

Reaction sequence 6
1. L-Glutamate => N-Acetyl-L-glutamate. Acetyl-CoA + L-Glutamate <=> CoA + N-Acetyl-L-glutamate (R00259, EC 2.3.1.1). Catalysed by glutamate N-acetyltransferase / amino-acid N-acetyltransferase: argJ (SYNPCC7002_A1130).
2. N-Acetyl-L-glutamate => N-Acetyl-L-glutamate 5-phosphate. ATP + N-Acetyl-L-glutamate <=> ADP + N-Acetyl-L-glutamate 5-phosphate (R02649, EC 2.7.2.8). Catalysed by acetylglutamate kinase: argB (SYNPCC7002_A2516).
3. N-Acetyl-L-glutamate 5-phosphate => N-Acetyl-L-glutamate 5-semialdehyde. N-Acetyl-L-glutamate 5-semialdehyde + Orthophosphate + NADP+ <=> N-Acetyl-L-glutamate 5-phosphate + NADPH + H+ (R03443, EC 1.2.1.38). Catalysed by N-acetyl-gamma-glutamyl-phosphate reductase: argC (SYNPCC7002_A2102).
4. N-Acetyl-L-glutamate 5-semialdehyde => N-Acetylornithine. N-Acetylornithine + 2-Oxoglutarate <=> N-Acetyl-L-glutamate 5-semialdehyde + L-Glutamate (R02283, EC 2.6.1.11). Catalysed by acetylornithine/N-succinyldiaminopimelate aminotransferase: argD (SYNPCC7002_A0326).
5. N-Acetylornithine => L-Ornithine. N-Acetylornithine + L-Glutamate <=> L-Ornithine + N-Acetyl-L-glutamate (R02282, EC 2.3.1.35). Catalysed by glutamate N-acetyltransferase / amino-acid N-acetyltransferase: argJ.

Reaction sequence 7
1. D-Fructose 6-phosphate + D-Glyceraldehyde 3-phosphate <=> D-Erythrose 4-phosphate + D-Xylulose 5-phosphate (R01067, EC 2.2.1.1). Catalysed by transketolase: tkt (SYNPCC7002_A1022).
2. D-Erythrose 4-phosphate + D-Fructose 6-phosphate <=> Sedoheptulose 7-phosphate + D-Glyceraldehyde 3-phosphate. Sedoheptulose 7-phosphate + D-Glyceraldehyde 3-phosphate <=> D-Erythrose 4-phosphate + D-Fructose 6-phosphate (R08575, EC 2.2.1.2). Catalysed by transaldolase: tal (SYNPCC7002_A1460), talC (SYNPCC7002_A2558).
3. Sedoheptulose 7-phosphate + D-Glyceraldehyde 3-phosphate <=> D-Ribose 5-phosphate + D-Xylulose 5-phosphate (R01641, EC 2.2.1.1). Catalysed by transketolase: tkt.
4. D-Xylulose 5-phosphate <=> D-Ribulose 5-phosphate. D-Ribulose 5-phosphate <=> D-Xylulose 5-phosphate (R01529, EC 5.1.3.1). Catalysed by ribulose-phosphate 3-epimerase: rpe (SYNPCC7002_A0324).
5. D-Ribulose 5-phosphate <=> D-Ribose 5-phosphate. D-Ribose 5-phosphate <=> D-Ribulose 5-phosphate (R01056, EC 5.3.1.6). Catalysed by ribose 5-phosphate isomerase A: rpiA (SYNPCC7002_A1269).

Reaction sequence 8
1. Oxaloacetate + Acetyl-CoA => Citrate. Citrate + CoA <=> Acetyl-CoA + H2O + Oxaloacetate (R00351, EC 2.3.3.1, 2.3.3.5). Catalysed by citrate synthase: SYNPCC7002_A2623.
2. Citrate => Isocitrate. Citrate <=> cis-Aconitate + H2O (R01325, EC 4.2.1.3). Catalysed by aconitate hydratase 2 / 2-methylisocitrate dehydratase: acnB (SYNPCC7002_A1683). Then: Isocitrate <=> cis-Aconitate + H2O (R01900, EC 4.2.1.3). Catalysed by aconitate hydratase 2 / 2-methylisocitrate dehydratase: acnB. Alternatively: Citrate <=> Isocitrate (R01324, EC 4.2.1.3). Catalysed by aconitate hydratase 2 / 2-methylisocitrate dehydratase: acnB.
3. Isocitrate => 2-Oxoglutarate. Isocitrate + NADP+ <=> Oxalosuccinate + NADPH + H+ (R01899, EC 1.1.1.42). Catalysed by isocitrate dehydrogenase: icd (SYNPCC7002_A0838). Then: Oxalosuccinate <=> 2-Oxoglutarate + CO2 (R00268, EC 1.1.1.42). Catalysed by isocitrate dehydrogenase: icd. Alternatively: Isocitrate + NADP+ <=> 2-Oxoglutarate + CO2 + NADPH + H+ (R00267, EC 1.1.1.42). Catalysed by isocitrate dehydrogenase: icd.

Reaction sequence 9
1. L-Glutamate => L-Glutamyl 5-phosphate. ATP + L-Glutamate <=> ADP + L-Glutamyl 5-phosphate (R00239, EC 2.7.2.11). Catalysed by glutamate 5-kinase: proB (SYNPCC7002_A1782).
2. L-Glutamyl 5-phosphate => L-Glutamate 5-semialdehyde. L-Glutamate 5-semialdehyde + Orthophosphate + NADP+ <=> L-Glutamyl 5-phosphate + NADPH + H+ (R03313, EC 1.2.1.41). Catalysed by glutamate-5-semialdehyde dehydrogenase: SYNPCC7002_A0583, proA (SYNPCC7002_A2614).
3. L-Glutamate 5-semialdehyde => (S)-1-Pyrroline-5-carboxylate. L-Glutamate 5-semialdehyde <=> (S)-1-Pyrroline-5-carboxylate + H2O (R03314). Non-enzymatic.
4. (S)-1-Pyrroline-5-carboxylate => L-Proline. L-Proline + NADP+ <=> (S)-1-Pyrroline-5-carboxylate + NADPH + H+ (R01251, EC 1.5.1.2). Catalysed by pyrroline-5-carboxylate reductase: proC (SYNPCC7002_A1919).

Reaction sequence 10
1. Carbamoyl phosphate + L-Ornithine => L-Citrulline. Carbamoyl phosphate + L-Ornithine <=> Orthophosphate + L-Citrulline (R01398, EC 2.1.3.3). Catalysed by ornithine carbamoyltransferase: argF (SYNPCC7002_A0674).
2. L-Citrulline + L-Aspartate => N-(L-Arginino)succinate. ATP + L-Citrulline + L-Aspartate <=> AMP + Diphosphate + N-(L-Arginino)succinate (R01954, EC 6.3.4.5). Catalysed by argininosuccinate synthase: argG (SYNPCC7002_A2806).
3. N-(L-Arginino)succinate => L-Arginine + Fumarate. N-(L-Arginino)succinate <=> Fumarate + L-Arginine (R01086, EC 4.3.2.1). Catalysed by argininosuccinate lyase: argH (SYNPCC7002_A2487).

Reaction sequence 11
1. L-Serine => O-Acetyl-L-serine. L-Serine + Acetyl-CoA <=> O-Acetyl-L-serine + CoA (R00586, EC 2.3.1.30). Catalysed by serine O-acetyltransferase: cysE (SYNPCC7002_A1646).
2. O-Acetyl-L-serine + Hydrogen sulfide => L-Cysteine. O-Acetyl-L-serine + Hydrogen sulfide <=> L-Cysteine + Acetate (R00897, EC 2.5.1.47). Catalysed by cysteine synthase: cysK (SYNPCC7002_A0247), cysM (SYNPCC7002_A0976).

Reaction sequence 12 (genes listed for only part of it)
1. 5-Phospho-alpha-D-ribose 1-diphosphate => 1-(5-Phospho-D-ribosyl)-ATP. 1-(5-Phospho-D-ribosyl)-ATP + Diphosphate <=> ATP + 5-Phospho-alpha-D-ribose 1-diphosphate (R01071, EC 2.4.2.17). Catalysed by ATP phosphoribosyltransferase: hisG (SYNPCC7002_A0620); ATP phosphoribosyltransferase regulatory subunit: hisZ (SYNPCC7002_A0621).
2. 1-(5-Phospho-D-ribosyl)-ATP => Phosphoribosyl-AMP. 1-(5-Phospho-D-ribosyl)-ATP + H2O <=> Phosphoribosyl-AMP + Diphosphate (R04035, EC 3.6.1.31). Catalysed by phosphoribosyl-AMP cyclohydrolase / phosphoribosyl-ATP pyrophosphohydrolase: hisIE (SYNPCC7002_A0488).
3. Phosphoribosyl-AMP => 5-(5-Phospho-D-ribosylaminoformimino)-1-(5-phosphoribosyl)-imidazole-4-carboxamide. Phosphoribosyl-AMP + H2O <=> 5-(5-Phospho-D-ribosylaminoformimino)-1-(5-phosphoribosyl)-imidazole-4-carboxamide (R04037, EC 3.5.4.19). Catalysed by phosphoribosyl-AMP cyclohydrolase / phosphoribosyl-ATP pyrophosphohydrolase: hisIE.
4. 5-(5-Phospho-D-ribosylaminoformimino)-1-(5-phosphoribosyl)-imidazole-4-carboxamide <=> N-(5'-Phospho-D-1'-ribulosylformimino)-5-amino-1-(5''-phospho-D-ribosyl)-4-imidazolecarboxamide (R04640, EC 5.3.1.16). Catalysed by phosphoribosylformimino-5-aminoimidazole carboxamide ribotide isomerase: hisA (SYNPCC7002_A1890).
5. N-(5'-Phospho-D-1'-ribulosylformimino)-5-amino-1-(5''-phospho-D-ribosyl)-4-imidazolecarboxamide => D-erythro-1-(Imidazol-4-yl)glycerol 3-phosphate. N-(5'-Phospho-D-1'-ribulosylformimino)-5-amino-1-(5''-phospho-D-ribosyl)-4-imidazolecarboxamide + L-Glutamine <=> D-erythro-1-(Imidazol-4-yl)glycerol 3-phosphate + 1-(5'-Phosphoribosyl)-5-amino-4-imidazolecarboxamide + L-Glutamate (R04558, EC 4.3.2.10). Catalysed by imidazole glycerol-phosphate synthase subunit HisF: hisF (SYNPCC7002_A1636); imidazole glycerol-phosphate synthase subunit HisH: hisH (SYNPCC7002_A2529).
6. D-erythro-1-(Imidazol-4-yl)glycerol 3-phosphate => 3-(Imidazol-4-yl)-2-oxopropyl phosphate. D-erythro-1-(Imidazol-4-yl)glycerol 3-phosphate <=> 3-(Imidazol-4-yl)-2-oxopropyl phosphate + H2O (R03457, EC 4.2.1.19). Catalysed by imidazoleglycerol-phosphate dehydratase: hisB (SYNPCC7002_A1985).
7. 3-(Imidazol-4-yl)-2-oxopropyl phosphate => L-Histidinol phosphate. L-Histidinol phosphate + 2-Oxoglutarate <=> 3-(Imidazol-4-yl)-2-oxopropyl phosphate + L-Glutamate (R03243, EC 2.6.1.9). Catalysed by histidinol-phosphate aminotransferase: hisC (SYNPCC7002_A0511).
8. L-Histidinol phosphate => L-Histidinol. Reaction R03013. No gene is listed for this step.
9. L-Histidinol => L-Histidinal. L-Histidinol + NAD+ <=> L-Histidinal + NADH + H+ (R03012, EC 1.1.1.23). Catalysed by histidinol dehydrogenase: hisD (SYNPCC7002_A2049).
10. L-Histidinal => L-Histidine. L-Histidinal + H2O + NAD+ <=> L-Histidine + NADH + H+ (R01163, EC 1.1.1.23). Catalysed by histidinol dehydrogenase: hisD.

Reaction sequence 13 (genes listed for only part of it)
1. Phosphoenolpyruvate + D-Erythrose 4-phosphate => 2-Dehydro-3-deoxy-D-arabino-heptonate 7-phosphate. Phosphoenolpyruvate + D-Erythrose 4-phosphate + H2O <=> 2-Dehydro-3-deoxy-D-arabino-heptonate 7-phosphate + Orthophosphate (R01826, EC 2.5.1.54). Catalysed by 3-deoxy-7-phosphoheptulonate synthase: aroF (SYNPCC7002_A1825).
2. 2-Dehydro-3-deoxy-D-arabino-heptonate 7-phosphate => 3-Dehydroquinate. 2-Dehydro-3-deoxy-D-arabino-heptonate 7-phosphate <=> 3-Dehydroquinate + Orthophosphate (R03083, EC 4.2.3.4). Catalysed by 3-dehydroquinate synthase: aroB (SYNPCC7002_A1146).
3. 3-Dehydroquinate => 3-Dehydroshikimate. 3-Dehydroquinate <=> 3-Dehydroshikimate + H2O (R03084, EC 4.2.1.10). Catalysed by 3-dehydroquinate dehydratase II: aroQ (SYNPCC7002_A2527).
4. 3-Dehydroshikimate => Shikimate. Reaction R02413. No gene is listed for this step.
5. Shikimate => Shikimate 3-phosphate. ATP + Shikimate <=> ADP + Shikimate 3-phosphate (R02412, EC 2.7.1.71). Catalysed by shikimate kinase: aroK (SYNPCC7002_A2517).
6. Shikimate 3-phosphate => 5-O-(1-Carboxyvinyl)-3-phosphoshikimate. Phosphoenolpyruvate + Shikimate 3-phosphate <=> Orthophosphate + 5-O-(1-Carboxyvinyl)-3-phosphoshikimate (R03460, EC 2.5.1.19). Catalysed by 3-phosphoshikimate 1-carboxyvinyltransferase: aroA (SYNPCC7002_A0169).
7. 5-O-(1-Carboxyvinyl)-3-phosphoshikimate => Chorismate. 5-O-(1-Carboxyvinyl)-3-phosphoshikimate <=> Chorismate + Orthophosphate (R01714, EC 4.2.3.5). Catalysed by chorismate synthase: aroC (SYNPCC7002_A2147).

Reaction sequence 14
1. Chorismate <=> Prephenate (R01715, EC 5.4.99.5). Catalysed by chorismate mutase: aroH (SYNPCC7002_A2537).
2. Prephenate => Phenylpyruvate. Prephenate <=> Phenylpyruvate + H2O + CO2 (R01373, EC 4.2.1.51). Catalysed by prephenate dehydratase: pheA (SYNPCC7002_A2404).
3. Phenylpyruvate => L-Phenylalanine. L-Phenylalanine + 2-Oxoglutarate <=> Phenylpyruvate + L-Glutamate (R00694, EC 2.6.1.1, 2.6.1.9). Catalysed by aspartate aminotransferase: aspC (SYNPCC7002_A0512); histidinol-phosphate aminotransferase: hisC.

Reaction sequence 15 (genes listed for only part of it)
1. Pyruvate => (R)-2-Methylmalate. Reaction R07399. No gene is listed for this step.
2. (R)-2-Methylmalate => 2-Methylmaleate. (R)-2-Methylmalate <=> 2-Methylmaleate + H2O (R03896, EC 4.2.1.35). Catalysed by 3-isopropylmalate/(R)-2-methylmalate dehydratase large subunit: leuC (SYNPCC7002_A1353); 3-isopropylmalate/(R)-2-methylmalate dehydratase small subunit: leuD (SYNPCC7002_A0456).
3. 2-Methylmaleate => D-erythro-3-Methylmalate. 2-Methylmaleate + H2O <=> D-erythro-3-Methylmalate (R03898, EC 4.2.1.35). Catalysed by 3-isopropylmalate/(R)-2-methylmalate dehydratase large subunit: leuC; 3-isopropylmalate/(R)-2-methylmalate dehydratase small subunit: leuD.
4. D-erythro-3-Methylmalate => 2-Oxobutanoate. 2-Oxobutanoate + CO2 + NADH + H+ <=> D-erythro-3-Methylmalate + NAD+ (R00994, EC 1.1.1.85). Catalysed by 3-isopropylmalate dehydrogenase: leuB (SYNPCC7002_A2354).

Reaction sequence 16 (genes listed for only part of it)
1. D-Ribulose 5-phosphate + Formaldehyde <=> D-arabino-Hex-3-ulose 6-phosphate. Reaction R05338. No gene is listed for this step.
2. D-arabino-Hex-3-ulose 6-phosphate <=> D-Fructose 6-phosphate. Reaction R05339. No gene is listed for this step.
3. D-Fructose 6-phosphate <=> D-Fructose 1,6-bisphosphate. ATP + D-Fructose 6-phosphate <=> ADP + D-Fructose 1,6-bisphosphate (R00756, EC 2.7.1.11). Catalysed by ATP-dependent phosphofructokinase / diphosphate-dependent phosphofructokinase: pfkA (SYNPCC7002_A0162).
4. D-Fructose 1,6-bisphosphate <=> D-Glyceraldehyde 3-phosphate. D-Fructose 1,6-bisphosphate <=> Glycerone phosphate + D-Glyceraldehyde 3-phosphate (R01068, EC 4.1.2.13). Catalysed by fructose-bisphosphate aldolase, class II: fba (SYNPCC7002_A1352); fructose-bisphosphate aldolase, class I: fbaB (SYNPCC7002_A0010).

Further reactions
  N-Succinyl-2-L-amino-6-oxoheptanedioate => N-Succinyl-LL-2,6-diaminoheptanedioate. N-Succinyl-LL-2,6-diaminoheptanedioate + 2-Oxoglutarate <=> N-Succinyl-2-L-amino-6-oxoheptanedioate + L-Glutamate (R04475, EC 2.6.1.17). Catalysed by acetylornithine/N-succinyldiaminopimelate aminotransferase: argD.
  L-Homocysteine => L-Methionine. 5-Methyltetrahydrofolate + L-Homocysteine <=> Tetrahydrofolate + L-Methionine (R00946, EC 2.1.1.13). Catalysed by 5-methyltetrahydrofolate--homocysteine methyltransferase: metH (SYNPCC7002_A2466).
  L-Threonine => 2-Oxobutanoate. L-Threonine <=> 2-Oxobutanoate + Ammonia (R00996, EC 4.3.1.19). Catalysed by threonine dehydratase: ilvA (SYNPCC7002_A1616).
  L-Methionine => S-Adenosyl-L-methionine. Orthophosphate + Diphosphate + S-Adenosyl-L-methionine <=> ATP + L-Methionine + H2O (R00177, EC 2.5.1.6). Catalysed by S-adenosylmethionine synthetase: metK (SYNPCC7002_A1714).
  3-Phospho-D-glycerate <=> 3-Phosphonooxypyruvate. 3-Phospho-D-glycerate + NAD+ <=> 3-Phosphonooxypyruvate + NADH + H+ (R01513, EC 1.1.1.95). Catalysed by D-3-phosphoglycerate dehydrogenase / 2-oxoglutarate reductase: serA (SYNPCC7002_A1246).
  3-(4-Hydroxyphenyl)pyruvate => L-Tyrosine. L-Tyrosine + 2-Oxoglutarate <=> 3-(4-Hydroxyphenyl)pyruvate + L-Glutamate (R00734, EC 2.6.1.1, 2.6.1.9). Catalysed by aspartate aminotransferase: aspC; histidinol-phosphate aminotransferase: hisC.
  L-Arogenate => L-Phenylalanine. L-Arogenate <=> L-Phenylalanine + H2O + CO2 (R00691, EC 4.2.1.51). Catalysed by prephenate dehydratase: pheA.
  D-Ribose 5-phosphate => 5-Phospho-alpha-D-ribose 1-diphosphate. ATP + D-Ribose 5-phosphate <=> AMP + 5-Phospho-alpha-D-ribose 1-diphosphate (R01049, EC 2.7.6.1). Catalysed by ribose-phosphate pyrophosphokinase: prs (SYNPCC7002_A2726).
  L-Aspartate 4-semialdehyde => L-2,4-Diaminobutanoate. L-Glutamate + L-Aspartate 4-semialdehyde <=> 2-Oxoglutarate + L-2,4-Diaminobutanoate (R06977, EC 2.6.1.76). Catalysed by diaminobutyrate-2-oxoglutarate transaminase: SYNPCC7002_G0025.
  3-Methyl-2-oxobutanoic acid => alpha-Isopropylmalate. alpha-Isopropylmalate + CoA <=> Acetyl-CoA + 3-Methyl-2-oxobutanoic acid + H2O (R01213, EC 2.3.3.13). Catalysed by 2-isopropylmalate synthase: SYNPCC7002_A0730, leuA (SYNPCC7002_A1356).
  alpha-Isopropylmalate => (2R,3S)-3-Isopropylmalate. (2R,3S)-3-Isopropylmalate <=> alpha-Isopropylmalate (R10170, EC 4.2.1.33). Catalysed by 3-isopropylmalate/(R)-2-methylmalate dehydratase large subunit: leuC; 3-isopropylmalate/(R)-2-methylmalate dehydratase small subunit: leuD.
  (2R,3S)-3-Isopropylmalate => 4-Methyl-2-oxopentanoate. (2R,3S)-3-Isopropylmalate + NAD+ <=> 4-Methyl-2-oxopentanoate + CO2 + NADH + H+ (R10052, EC 1.1.1.85). Catalysed by 3-isopropylmalate dehydrogenase: leuB.
  L-Aspartate <=> Oxaloacetate. L-Aspartate + 2-Oxoglutarate <=> Oxaloacetate + L-Glutamate (R00355, EC 2.6.1.1). Catalysed by aspartate aminotransferase: aspC.
  L-Glutamate => L-Glutamine. ATP + L-Glutamate + Ammonia <=> ADP + Orthophosphate + L-Glutamine (R00253, EC 6.3.1.2). Catalysed by glutamine synthetase: glnN (SYNPCC7002_A0246), glnA (SYNPCC7002_A1630).
  Glycine <=> L-Serine. 5,10-Methylenetetrahydrofolate + Glycine + H2O <=> Tetrahydrofolate + L-Serine (R00945, EC 2.1.2.1). Catalysed by glycine hydroxymethyltransferase: glyA (SYNPCC7002_A2430).
  L-Serine => Pyruvate. L-Serine <=> Pyruvate + Ammonia (R00220, EC 4.3.1.19). Catalysed by threonine dehydratase: ilvA.
  (S)-1-Pyrroline-5-carboxylate => L-Proline. L-Proline + NAD+ <=> (S)-1-Pyrroline-5-carboxylate + NADH + H+ (R01248, EC 1.5.1.2). Catalysed by pyrroline-5-carboxylate reductase: proC.
  O-Phospho-L-serine => L-Cysteine. O-Phospho-L-serine + Hydrogen sulfide <=> L-Cysteine + Orthophosphate (R07274, EC 2.5.1.47). Catalysed by cysteine synthase: cysK, cysM.
  L-Histidinol => L-Histidine. L-Histidinol + 2 NAD+ + H2O <=> L-Histidine + 2 NADH + 2 H+ (R01158, EC 1.1.1.23). Catalysed by histidinol dehydrogenase: hisD.
  L-Leucine <=> 4-Methyl-2-oxopentanoate. L-Leucine + 2-Oxoglutarate <=> 4-Methyl-2-oxopentanoate + L-Glutamate (R01090, EC 2.6.1.42). Catalysed by branched-chain amino acid aminotransferase: ilvE.

Name of this pathway: Biosynthesis of amino acids - Picosynechococcus sp. PCC 7002
KEGG pathway syp01230
Class: Pathway map

Modules complete in this genome
  Lysine biosynthesis, DAP aminotransferase pathway, aspartate => lysine (M00527)
  Valine/isoleucine biosynthesis, pyruvate => valine / 2-oxobutanoate => isoleucine (M00019)
  Cysteine biosynthesis, serine => cysteine (M00021)
  Tryptophan biosynthesis, chorismate => tryptophan (M00023)
  Ornithine biosynthesis, glutamate => ornithine (M00028)
  Citrate cycle, first carbon oxidation, oxaloacetate => 2-oxoglutarate (M00010)
  Glycolysis, core module involving three-carbon compounds (M00002)
  PRPP biosynthesis, ribose-5P => PRPP (M00005)
  Pentose phosphate pathway, non-oxidative phase, fructose-6P => ribose-5P (M00007)
  Proline biosynthesis, glutamate => proline (M00015)
  Threonine biosynthesis, aspartate => homoserine => threonine (M00018)
  Isoleucine biosynthesis, threonine => 2-oxobutanoate => isoleucine (M00570)
  Leucine biosynthesis, 2-oxoisovalerate => 2-oxoisocaproate (M00432)
  Arginine biosynthesis, ornithine => arginine (M00844)
